# Biosynthesis of cofactors - Streptomyces sediminicola SCSIO 75703
KEGG pathway ssel01240
Organism: Streptomyces sediminicola SCSIO 75703
Genes are placed on KEGG's reference pathway by orthology. The organism may not use every step.
Only part of this genome's gene assignments is listed here.
Class: Pathway map

[Siroheme biosynthesis, glutamyl-tRNA => siroheme (module M00846, partly present)]
1) L-Glutamyl-tRNA(Glu) => (S)-4-Amino-5-oxopentanoate. Reaction R04109.
2) (S)-4-Amino-5-oxopentanoate => 5-Aminolevulinate. Reaction R02272.
3) 5-Aminolevulinate => Porphobilinogen. 2 5-Aminolevulinate <=> Porphobilinogen + 2 H2O (R00036, EC 4.2.1.24). Catalysed by porphobilinogen synthase: hemB (VM636_13010).
4) Porphobilinogen => Hydroxymethylbilane. 4 Porphobilinogen + H2O <=> Hydroxymethylbilane + 4 Ammonia (R00084, EC 2.5.1.61). Catalysed by hydroxymethylbilane synthase: hemC (VM636_13200).
5) Hydroxymethylbilane => Uroporphyrinogen III. Reaction R03165.
6) Uroporphyrinogen III => Precorrin 2. 2 S-Adenosyl-L-methionine + Uroporphyrinogen III <=> 2 S-Adenosyl-L-homocysteine + Precorrin 2 (R03194, EC 2.1.1.107). Catalysed by uroporphyrin-III C-methyltransferase / precorrin-2 dehydrogenase / sirohydrochlorin ferrochelatase: cobA (VM636_24855).
7) Precorrin 2 => Sirohydrochlorin. Precorrin 2 + NAD+ <=> Sirohydrochlorin + NADH + H+ (R03947, EC 1.3.1.76). Catalysed by uroporphyrin-III C-methyltransferase / precorrin-2 dehydrogenase / sirohydrochlorin ferrochelatase: cobA.
8) Sirohydrochlorin => Siroheme. Siroheme + 2 H+ <=> Fe2+ + Sirohydrochlorin (R02864, EC 4.99.1.4). Catalysed by uroporphyrin-III C-methyltransferase / precorrin-2 dehydrogenase / sirohydrochlorin ferrochelatase: cobA.

[Further reactions]
Cobalt-sirohydrochlorin => Cobalt-factor III. Cobalt-sirohydrochlorin + S-Adenosyl-L-methionine <=> Cobalt-factor III + S-Adenosyl-L-homocysteine (R05808, EC 2.1.1.151). Catalysed by precorrin-2/cobalt-factor-2 C20-methyltransferase: cobI (VM636_23465).
Cobalt-factor III => Cobalt-precorrin 4. S-Adenosyl-L-methionine + Cobalt-factor III + Reduced acceptor <=> S-Adenosyl-L-homocysteine + Cobalt-precorrin 4 + Acceptor (R11580, EC 2.1.1.272). Catalysed by cobalt-precorrin 5A hydrolase / cobalt-factor III methyltransferase / precorrin-3B C17-methyltransferase: cobJ (VM636_23445).
Cobalt-precorrin 5A => Cobalt-precorrin 5B. Cobalt-precorrin 5A + H2O <=> Cobalt-precorrin 5B + Acetaldehyde (R07772, EC 3.7.1.12). Catalysed by cobalt-precorrin 5A hydrolase / cobalt-factor III methyltransferase / precorrin-3B C17-methyltransferase: cobJ.
Precorrin 2 => Precorrin 3A. S-Adenosyl-L-methionine + Precorrin 2 <=> S-Adenosyl-L-homocysteine + Precorrin 3A + H+ (R03948, EC 2.1.1.130). Catalysed by precorrin-2/cobalt-factor-2 C20-methyltransferase: cobI.
Precorrin 3B => Precorrin 4. S-Adenosyl-L-methionine + Precorrin 3B <=> S-Adenosyl-L-homocysteine + Precorrin 4 (R05180, EC 2.1.1.131). Catalysed by cobalt-precorrin 5A hydrolase / cobalt-factor III methyltransferase / precorrin-3B C17-methyltransferase: cobJ.
Precorrin 5 => Precorrin 6X. Precorrin 6X + Acetate + S-Adenosyl-L-homocysteine <=> Precorrin 5 + S-Adenosyl-L-methionine + H2O (R05219, EC 2.1.1.152). Catalysed by precorrin-6A synthase: cobF (VM636_02505).
L-Glutamate => L-Glutamyl-tRNA(Glu). tRNA(Glu) + L-Glutamate + ATP <=> L-Glutamyl-tRNA(Glu) + Diphosphate + AMP (R05578, EC 6.1.1.17). Catalysed by glutamyl-tRNA synthetase: gltX (VM636_08780).
Uroporphyrinogen III => Coproporphyrinogen III. Uroporphyrinogen III <=> Coproporphyrinogen III + 4 CO2 (R03197, EC 4.1.1.37). Catalysed by uroporphyrinogen decarboxylase: hemE (VM636_05615).
5-Amino-6-(1-D-ribitylamino)uracil + L-3,4-Dihydroxybutan-2-one 4-phosphate => 6,7-Dimethyl-8-(D-ribityl)lumazine. 5-Amino-6-(1-D-ribitylamino)uracil + L-3,4-Dihydroxybutan-2-one 4-phosphate <=> 6,7-Dimethyl-8-(D-ribityl)lumazine + 2 H2O + Orthophosphate (R04457, EC 2.5.1.78). Catalysed by 6,7-dimethyl-8-ribityllumazine synthase: ribH (VM636_25340).
Nicotinate D-ribonucleotide => Deamino-NAD+. ATP + Nicotinate D-ribonucleotide <=> Diphosphate + Deamino-NAD+ (R03005, EC 2.7.7.18). Catalysed by nicotinate-nucleotide adenylyltransferase: nadD (VM636_20590).
7,8-Dihydroneopterin => 6-(Hydroxymethyl)-7,8-dihydropterin. 7,8-Dihydroneopterin <=> Glycolaldehyde + 6-(Hydroxymethyl)-7,8-dihydropterin (R03504, EC 4.1.2.25). Catalysed by 7,8-dihydroneopterin aldolase/epimerase/oxygenase: folB (VM636_13560).
6-(Hydroxymethyl)-7,8-dihydropterin => Dihydropteroate. 6-(Hydroxymethyl)-7,8-dihydropterin + 4-Aminobenzoate <=> Dihydropteroate + H2O (R03066, EC 2.5.1.15). Catalysed by dihydropteroate synthase: folP (VM636_13550).
6-Hydroxymethyl-7,8-dihydropterin diphosphate => Dihydropteroate. 6-Hydroxymethyl-7,8-dihydropterin diphosphate + 4-Aminobenzoate <=> Diphosphate + Dihydropteroate (R03067, EC 2.5.1.15). Catalysed by dihydropteroate synthase: folP.
2-Oxo-3-hydroxy-4-phosphobutanoate <=> O-Phospho-4-hydroxy-L-threonine. O-Phospho-4-hydroxy-L-threonine + 2-Oxoglutarate <=> 2-Oxo-3-hydroxy-4-phosphobutanoate + L-Glutamate (R05085, EC 2.6.1.52). Catalysed by phosphoserine aminotransferase: serC (VM636_17195).
Pantetheine 4'-phosphate => Dephospho-CoA. ATP + Pantetheine 4'-phosphate <=> Diphosphate + Dephospho-CoA (R03035, EC 2.7.7.3). Catalysed by pantetheine-phosphate adenylyltransferase: coaD (VM636_08650).
L-Glutamine => Carbamoyl phosphate. 2 ATP + L-Glutamine + HCO3- + H2O <=> 2 ADP + Orthophosphate + L-Glutamate + Carbamoyl phosphate (R00575, EC 6.3.5.5). Catalysed by carbamoyl-phosphate synthase large subunit: carB (VM636_25200); carbamoyl-phosphate synthase small subunit: carA (VM636_25195).
Orotate + 5-Phospho-alpha-D-ribose 1-diphosphate => Orotidine 5'-phosphate. Orotidine 5'-phosphate + Diphosphate <=> Orotate + 5-Phospho-alpha-D-ribose 1-diphosphate (R01870, EC 2.4.2.10). Catalysed by orotate phosphoribosyltransferase: pyrE (VM636_14255).
Orotidine 5'-phosphate => UMP. Orotidine 5'-phosphate <=> UMP + CO2 (R00965, EC 4.1.1.23). Catalysed by orotidine-5'-phosphate decarboxylase: pyrF (VM636_25210).
(2S)-Lactyl-2-diphospho-5'-guanosine + 7,8-Didemethyl-8-hydroxy-5-deazariboflavin => Coenzyme F420-0. 7,8-Didemethyl-8-hydroxy-5-deazariboflavin + (2S)-Lactyl-2-diphospho-5'-guanosine <=> Coenzyme F420-0 + GMP (R09398, EC 2.7.8.28). Catalysed by LPPG:FO 2-phospho-L-lactate transferase: cofD (VM636_18680).
7,8-Diaminononanoate => Dethiobiotin. ATP + 7,8-Diaminononanoate + CO2 <=> ADP + Orthophosphate + Dethiobiotin (R03182, EC 6.3.3.3). Catalysed by dethiobiotin synthetase: bioD (VM636_26045).
Dehypoxanthine futalosine => Cyclic dehypoxanthine futalosine. Dehypoxanthine futalosine + S-Adenosyl-L-methionine <=> Cyclic dehypoxanthine futalosine + 5'-Deoxyadenosine + L-Methionine (R08588, EC 1.21.98.1). Catalysed by cyclic dehypoxanthinyl futalosine synthase: mqnC (VM636_12735).
Iminoaspartate => Quinolinate. Quinolinate + 2 H2O + Orthophosphate <=> Iminoaspartate + Glycerone phosphate (R04292, EC 2.5.1.72). Catalysed by quinolinate synthase: nadA (VM636_22195).
L-Aspartate => beta-Alanine. L-Aspartate <=> beta-Alanine + CO2 (R00489, EC 4.1.1.11). Catalysed by aspartate 1-decarboxylase: panD (VM636_01995).
(R)-Pantoate + beta-Alanine => Pantothenate. ATP + (R)-Pantoate + beta-Alanine <=> AMP + Diphosphate + Pantothenate (R02473, EC 6.3.2.1). Catalysed by pantoate--beta-alanine ligase: panC (VM636_13475).
Pantothenate => D-4'-Phosphopantothenate. ATP + Pantothenate <=> ADP + D-4'-Phosphopantothenate (R03018, EC 2.7.1.33). Catalysed by type I pantothenate kinase: coaA (VM636_12010).
GTP => (8S)-3',8-Cyclo-7,8-dihydroguanosine 5'-triphosphate. GTP + S-Adenosyl-L-methionine + Reduced acceptor <=> (8S)-3',8-Cyclo-7,8-dihydroguanosine 5'-triphosphate + 5'-Deoxyadenosine + L-Methionine + Acceptor (R09394, EC 4.1.99.22). Catalysed by GTP 3',8-cyclase: moaA (VM636_23625), moaA (VM636_26545).
(8S)-3',8-Cyclo-7,8-dihydroguanosine 5'-triphosphate => Precursor Z. (8S)-3',8-Cyclo-7,8-dihydroguanosine 5'-triphosphate + H2O <=> Precursor Z + Diphosphate (R11372, EC 4.6.1.17). Catalysed by cyclic pyranopterin monophosphate synthase: moaC (VM636_17850).
8-Amino-7-(carboxyamino)nonanoate => Dethiobiotin. 8-Amino-7-(carboxyamino)nonanoate + ATP <=> Dethiobiotin + ADP + Orthophosphate (R12934, EC 6.3.3.3). Catalysed by dethiobiotin synthetase: bioD.
N6-(1,2-Dicarboxyethyl)-AMP => AMP. N6-(1,2-Dicarboxyethyl)-AMP <=> Fumarate + AMP (R01083, EC 4.3.2.2). Catalysed by adenylosuccinate lyase: purB (VM636_26015).
L-Glutamate => gamma-L-Glutamyl-L-cysteine. ATP + L-Glutamate + L-Cysteine <=> ADP + Orthophosphate + gamma-L-Glutamyl-L-cysteine (R00894, EC 6.3.2.2). Catalysed by glutamate---cysteine ligase: egtA (VM636_01770).
D-Ribose 5-phosphate + D-Glyceraldehyde 3-phosphate + L-Glutamine => Pyridoxal phosphate. D-Ribose 5-phosphate + D-Glyceraldehyde 3-phosphate + L-Glutamine <=> Pyridoxal phosphate + L-Glutamate + 3 H2O + Orthophosphate (R10089, EC 4.3.3.6). Catalysed by pyridoxal 5'-phosphate synthase pdxS subunit: pdxS (VM636_25015); pyridoxal 5'-phosphate synthase pdxT subunit: pdxT (VM636_25020).
Enzyme N6-(dihydrolipoyl)lysine <=> Enzyme N6-(lipoyl)lysine. Enzyme N6-(dihydrolipoyl)lysine + NAD+ <=> Enzyme N6-(lipoyl)lysine + NADH + H+ (R07618, EC 1.8.1.4). Catalysed by dihydrolipoyl dehydrogenase: lpdA (VM636_22120).
L-Methionine => S-Adenosyl-L-methionine. Orthophosphate + Diphosphate + S-Adenosyl-L-methionine <=> ATP + L-Methionine + H2O (R00177, EC 2.5.1.6). Catalysed by S-adenosylmethionine synthetase: metK (VM636_25235).
Octanoic acid => [Lipoyl-carrier protein E2]-N6-octanoyl-L-lysine. ATP + Octanoic acid + Lipoyl-carrier protein E2 <=> [Lipoyl-carrier protein E2]-N6-octanoyl-L-lysine + AMP + Diphosphate (R12429, EC 6.3.1.20). Catalysed by lipoate---protein ligase: VM636_04005.

[Other genes on the map]
folK (VM636_13565): 2-amino-4-hydroxy-6-hydroxymethyldihydropteridine diphosphokinase [K00950; EC 2.7.6.3]

[Modules complete in this genome]
Adenine ribonucleotide biosynthesis, IMP => ADP,ATP (M00049)
Pyridoxal phosphate biosynthesis, R5P + glyceraldehyde-3P + glutamine => pyridoxal-P (M00916)
